Biosynthesis of secondary metabolites - Candidatus Kinetoplastidibacterium kentomonadis (part 1 of 2)
KEGG pathway kso01110
Organism: Candidatus Kinetoplastidibacterium kentomonadis (Prokaryotes > Bacteria > Betaproteobacteria > Kinetoplastidibacterium)
The steps and any description are KEGG's general ones. This genome's genes are matched to them by orthology.
Class: Pathway map

Shikimate pathway, phosphoenolpyruvate + erythrose-4P => chorismate (module M00022, complete in this genome):
(1) Phosphoenolpyruvate + D-Erythrose 4-phosphate <=> 2-Dehydro-3-deoxy-D-arabino-heptonate 7-phosphate. Phosphoenolpyruvate + D-Erythrose 4-phosphate + H2O <=> 2-Dehydro-3-deoxy-D-arabino-heptonate 7-phosphate + Orthophosphate (R01826, EC 2.5.1.54). Catalysed by 3-deoxy-7-phosphoheptulonate synthase: aroG (CKSOR_00348).
(2) 2-Dehydro-3-deoxy-D-arabino-heptonate 7-phosphate <=> 3-Dehydroquinate. 2-Dehydro-3-deoxy-D-arabino-heptonate 7-phosphate <=> 3-Dehydroquinate + Orthophosphate (R03083, EC 4.2.3.4). Catalysed by 3-dehydroquinate synthase: aroB (CKSOR_00664).
(3) 3-Dehydroquinate <=> 3-Dehydroshikimate. 3-Dehydroquinate <=> 3-Dehydroshikimate + H2O (R03084, EC 4.2.1.10). Catalysed by 3-dehydroquinate dehydratase II: aroQ1 (CKSOR_00597).
(4) 3-Dehydroshikimate <=> Shikimate. Shikimate + NADP+ <=> 3-Dehydroshikimate + NADPH + H+ (R02413, EC 1.1.1.25). Catalysed by shikimate dehydrogenase: aroE (CKSOR_00599).
(5) Shikimate <=> Shikimate 3-phosphate. ATP + Shikimate <=> ADP + Shikimate 3-phosphate (R02412, EC 2.7.1.71). Catalysed by shikimate kinase: aroK (CKSOR_00665); shikimate kinase / 3-dehydroquinate synthase: aroB.
(6) Shikimate 3-phosphate <=> 5-O-(1-Carboxyvinyl)-3-phosphoshikimate. Phosphoenolpyruvate + Shikimate 3-phosphate <=> Orthophosphate + 5-O-(1-Carboxyvinyl)-3-phosphoshikimate (R03460, EC 2.5.1.19). Catalysed by 3-phosphoshikimate 1-carboxyvinyltransferase: aroA (CKSOR_00411).
(7) 5-O-(1-Carboxyvinyl)-3-phosphoshikimate <=> Chorismate. 5-O-(1-Carboxyvinyl)-3-phosphoshikimate <=> Chorismate + Orthophosphate (R01714, EC 4.2.3.5). Catalysed by chorismate synthase: aroC (CKSOR_00209).

Tryptophan biosynthesis, chorismate => tryptophan (module M00023, complete in this genome):
(1) Chorismate <=> Anthranilate. Chorismate + Ammonia <=> Anthranilate + Pyruvate + H2O (R00985, EC 4.1.3.27). Catalysed by anthranilate synthase component I: trpE (CKSOR_00042); anthranilate synthase component II: trpG (CKSOR_00041). Alternatively: Chorismate + L-Glutamine <=> Anthranilate + Pyruvate + L-Glutamate (R00986, EC 4.1.3.27). Catalysed by anthranilate synthase component I: trpE; anthranilate synthase component II: trpG.
(2) Anthranilate <=> N-(5-Phospho-D-ribosyl)anthranilate. N-(5-Phospho-D-ribosyl)anthranilate + Diphosphate <=> Anthranilate + 5-Phospho-alpha-D-ribose 1-diphosphate (R01073, EC 2.4.2.18). Catalysed by anthranilate phosphoribosyltransferase: trpD (CKSOR_00040).
(3) N-(5-Phospho-D-ribosyl)anthranilate <=> 1-(2-Carboxyphenylamino)-1-deoxy-D-ribulose 5-phosphate (R03509, EC 5.3.1.24). Catalysed by phosphoribosylanthranilate isomerase: trpF (CKSOR_00215).
(4) 1-(2-Carboxyphenylamino)-1-deoxy-D-ribulose 5-phosphate <=> Indoleglycerol phosphate. 1-(2-Carboxyphenylamino)-1-deoxy-D-ribulose 5-phosphate <=> Indoleglycerol phosphate + CO2 + H2O (R03508, EC 4.1.1.48). Catalysed by indole-3-glycerol phosphate synthase: trpC (CKSOR_00039).
(5) Indoleglycerol phosphate <=> L-Tryptophan. L-Serine + Indoleglycerol phosphate <=> L-Tryptophan + D-Glyceraldehyde 3-phosphate + H2O (R02722, EC 4.2.1.20). Catalysed by tryptophan synthase alpha chain: trpA (CKSOR_00453); tryptophan synthase beta chain: trpB (CKSOR_00454).

Leucine biosynthesis, 2-oxoisovalerate => 2-oxoisocaproate (module M00432, complete in this genome):
(1) 3-Methyl-2-oxobutanoic acid + Acetyl-CoA <=> alpha-Isopropylmalate. alpha-Isopropylmalate + CoA <=> Acetyl-CoA + 3-Methyl-2-oxobutanoic acid + H2O (R01213, EC 2.3.3.13). Catalysed by 2-isopropylmalate synthase: leuA (CKSOR_00009).
(2) alpha-Isopropylmalate <=> (2R,3S)-3-Isopropylmalate. alpha-Isopropylmalate <=> 2-Isopropylmaleate + H2O (R03968, EC 4.2.1.33). Catalysed by 3-isopropylmalate/(R)-2-methylmalate dehydratase large subunit: leuC (CKSOR_00210); 3-isopropylmalate/(R)-2-methylmalate dehydratase small subunit: leuD1 (CKSOR_00211). Then: (2R,3S)-3-Isopropylmalate <=> 2-Isopropylmaleate + H2O (R04001, EC 4.2.1.33). Catalysed by 3-isopropylmalate/(R)-2-methylmalate dehydratase large subunit: leuC; 3-isopropylmalate/(R)-2-methylmalate dehydratase small subunit: leuD1.
(3) (2R,3S)-3-Isopropylmalate => 4-Methyl-2-oxopentanoate. (2R,3S)-3-Isopropylmalate + NAD+ <=> (2S)-2-Isopropyl-3-oxosuccinate + NADH + H+ (R04426, EC 1.1.1.85). Catalysed by 3-isopropylmalate dehydrogenase: leuB (CKSOR_00212). Then: 4-Methyl-2-oxopentanoate + CO2 <=> (2S)-2-Isopropyl-3-oxosuccinate (R01652). Non-enzymatic.

Phenylalanine biosynthesis, chorismate => phenylpyruvate => phenylalanine (module M00024, complete in this genome):
(1) Chorismate <=> Prephenate (R01715, EC 5.4.99.5). Catalysed by chorismate mutase / prephenate dehydratase: pheA (CKSOR_00413).
(2) Prephenate <=> Phenylpyruvate. Prephenate <=> Phenylpyruvate + H2O + CO2 (R01373, EC 4.2.1.51). Catalysed by chorismate mutase / prephenate dehydratase: pheA.
(3) Phenylpyruvate <=> L-Phenylalanine. L-Phenylalanine + 2-Oxoglutarate <=> Phenylpyruvate + L-Glutamate (R00694, EC 2.6.1.57, 2.6.1.9). Catalysed by histidinol-phosphate aminotransferase: hisC (CKSOR_00372); aromatic-amino-acid transaminase: tyrB (CKSOR_00235).

Histidine biosynthesis, PRPP => histidine (module M00026, partly present):
(1) 5-Phospho-alpha-D-ribose 1-diphosphate <=> 1-(5-Phospho-D-ribosyl)-ATP. 1-(5-Phospho-D-ribosyl)-ATP + Diphosphate <=> ATP + 5-Phospho-alpha-D-ribose 1-diphosphate (R01071, EC 2.4.2.17). Catalysed by ATP phosphoribosyltransferase: hisG (CKSOR_00025); ATP phosphoribosyltransferase regulatory subunit: hisZ (CKSOR_00367).
(2) 1-(5-Phospho-D-ribosyl)-ATP <=> Phosphoribosyl-AMP. 1-(5-Phospho-D-ribosyl)-ATP + H2O <=> Phosphoribosyl-AMP + Diphosphate (R04035, EC 3.6.1.31). Catalysed by phosphoribosyl-ATP pyrophosphohydrolase: hisE (CKSOR_00018).
(3) Phosphoribosyl-AMP <=> 5-(5-Phospho-D-ribosylaminoformimino)-1-(5-phosphoribosyl)-imidazole-4-carboxamide. Phosphoribosyl-AMP + H2O <=> 5-(5-Phospho-D-ribosylaminoformimino)-1-(5-phosphoribosyl)-imidazole-4-carboxamide (R04037, EC 3.5.4.19). Catalysed by phosphoribosyl-AMP cyclohydrolase: hisI (CKSOR_00019).
(4) 5-(5-Phospho-D-ribosylaminoformimino)-1-(5-phosphoribosyl)-imidazole-4-carboxamide <=> N-(5'-Phospho-D-1'-ribulosylformimino)-5-amino-1-(5''-phospho-D-ribosyl)-4-imidazolecarboxamide (R04640, EC 5.3.1.16). Catalysed by phosphoribosylformimino-5-aminoimidazole carboxamide ribotide isomerase: hisA (CKSOR_00021).
(5) N-(5'-Phospho-D-1'-ribulosylformimino)-5-amino-1-(5''-phospho-D-ribosyl)-4-imidazolecarboxamide <=> D-erythro-1-(Imidazol-4-yl)glycerol 3-phosphate. N-(5'-Phospho-D-1'-ribulosylformimino)-5-amino-1-(5''-phospho-D-ribosyl)-4-imidazolecarboxamide + L-Glutamine <=> D-erythro-1-(Imidazol-4-yl)glycerol 3-phosphate + 1-(5'-Phosphoribosyl)-5-amino-4-imidazolecarboxamide + L-Glutamate (R04558, EC 4.3.2.10). Catalysed by imidazole glycerol-phosphate synthase subunit HisF: hisF (CKSOR_00020); imidazole glycerol-phosphate synthase subunit HisH: hisH (CKSOR_00022).
(6) D-erythro-1-(Imidazol-4-yl)glycerol 3-phosphate <=> 3-(Imidazol-4-yl)-2-oxopropyl phosphate. D-erythro-1-(Imidazol-4-yl)glycerol 3-phosphate <=> 3-(Imidazol-4-yl)-2-oxopropyl phosphate + H2O (R03457, EC 4.2.1.19). Catalysed by imidazoleglycerol-phosphate dehydratase: hisB (CKSOR_00023).
(7) 3-(Imidazol-4-yl)-2-oxopropyl phosphate <=> L-Histidinol phosphate. L-Histidinol phosphate + 2-Oxoglutarate <=> 3-(Imidazol-4-yl)-2-oxopropyl phosphate + L-Glutamate (R03243, EC 2.6.1.9). Catalysed by histidinol-phosphate aminotransferase: hisC.
(8) L-Histidinol phosphate <=> L-Histidinol. Reaction R03013. No gene is listed for this step.
(9) L-Histidinol <=> L-Histidinal. L-Histidinol + NAD+ <=> L-Histidinal + NADH + H+ (R03012, EC 1.1.1.23). Catalysed by histidinol dehydrogenase: hisD (CKSOR_00024).
(10) L-Histidinal <=> L-Histidine. L-Histidinal + H2O + NAD+ <=> L-Histidine + NADH + H+ (R01163, EC 1.1.1.23). Catalysed by histidinol dehydrogenase: hisD.

Valine/isoleucine biosynthesis, pyruvate => valine / 2-oxobutanoate => isoleucine (module M00019, partly present):
(1) Pyruvate <=> (S)-2-Acetolactate. (S)-2-Acetolactate + CO2 <=> 2 Pyruvate (R00226, EC 2.2.1.6). Catalysed by acetolactate synthase I/II/III large subunit: ilvI (CKSOR_00497); acetolactate synthase I/III small subunit: ilvH (CKSOR_00496).
(2) (S)-2-Acetolactate <=> 3-Hydroxy-3-methyl-2-oxobutanoic acid (R05071, EC 1.1.1.86). Catalysed by ketol-acid reductoisomerase: ilvC (CKSOR_00495).
(3) 3-Hydroxy-3-methyl-2-oxobutanoic acid <=> (R)-2,3-Dihydroxy-3-methylbutanoate. (R)-2,3-Dihydroxy-3-methylbutanoate + NADP+ <=> 3-Hydroxy-3-methyl-2-oxobutanoic acid + NADPH + H+ (R04440, EC 1.1.1.86). Catalysed by ketol-acid reductoisomerase: ilvC.
- Alternative to steps 2-3: (S)-2-Acetolactate => (R)-2,3-Dihydroxy-3-methylbutanoate. (R)-2,3-Dihydroxy-3-methylbutanoate + NADP+ <=> (S)-2-Acetolactate + NADPH + H+ (R04439, EC 1.1.1.86). Catalysed by ketol-acid reductoisomerase: ilvC.
(4) (R)-2,3-Dihydroxy-3-methylbutanoate <=> 3-Methyl-2-oxobutanoic acid. (R)-2,3-Dihydroxy-3-methylbutanoate <=> 3-Methyl-2-oxobutanoic acid + H2O (R04441, EC 4.2.1.9). Catalysed by dihydroxy-acid dehydratase: ilvD (CKSOR_00077).
(5) 3-Methyl-2-oxobutanoic acid <=> L-Valine. Reaction R01214. No gene is listed for this step.
(6) New starting compound: 2-Oxobutanoate <=> (S)-2-Aceto-2-hydroxybutanoate. Pyruvate + 2-Oxobutanoate <=> (S)-2-Aceto-2-hydroxybutanoate + CO2 (R08648, EC 2.2.1.6). Catalysed by acetolactate synthase I/II/III large subunit: ilvI; acetolactate synthase I/III small subunit: ilvH.
(7) (S)-2-Aceto-2-hydroxybutanoate <=> (R)-3-Hydroxy-3-methyl-2-oxopentanoate (R05069, EC 1.1.1.86). Catalysed by ketol-acid reductoisomerase: ilvC.
(8) (R)-3-Hydroxy-3-methyl-2-oxopentanoate <=> (R)-2,3-Dihydroxy-3-methylpentanoate. (R)-2,3-Dihydroxy-3-methylpentanoate + NADP+ <=> (R)-3-Hydroxy-3-methyl-2-oxopentanoate + NADPH + H+ (R05068, EC 1.1.1.86). Catalysed by ketol-acid reductoisomerase: ilvC.
(9) (R)-2,3-Dihydroxy-3-methylpentanoate <=> (S)-3-Methyl-2-oxopentanoic acid. (R)-2,3-Dihydroxy-3-methylpentanoate <=> (S)-3-Methyl-2-oxopentanoic acid + H2O (R05070, EC 4.2.1.9). Catalysed by dihydroxy-acid dehydratase: ilvD.
(10) (S)-3-Methyl-2-oxopentanoic acid <=> L-Isoleucine. Reaction R02199. No gene is listed for this step.

Ubiquinone biosynthesis, prokaryotes, chorismate (+ polyprenyl-PP) => ubiquinol (module M00117, partly present):
(1) Chorismate <=> 4-Hydroxybenzoate. Reaction R01302. No gene is listed for this step.
(2) 4-Hydroxybenzoate + all-trans-Polyprenyl diphosphate <=> 4-Hydroxy-3-polyprenylbenzoate. all-trans-Polyprenyl diphosphate + 4-Hydroxybenzoate <=> 4-Hydroxy-3-polyprenylbenzoate + Diphosphate (R05000, EC 2.5.1.39). Catalysed by 4-hydroxybenzoate polyprenyltransferase: plqA (CKSOR_00660).
(3) 4-Hydroxy-3-polyprenylbenzoate <=> 2-Polyprenylphenol. 2-Polyprenylphenol + CO2 <=> 4-Hydroxy-3-polyprenylbenzoate (R04985, EC 4.1.1.98). Catalysed by 4-hydroxy-3-polyprenylbenzoate decarboxylase: ubiD (CKSOR_00125); flavin prenyltransferase: bsdB (CKSOR_00074).
(4) 2-Polyprenylphenol <=> 2-Polyprenyl-6-hydroxyphenol. 2-Polyprenylphenol + NADPH + H+ + Oxygen <=> 2-Polyprenyl-6-hydroxyphenol + NADP+ + H2O (R08768, EC 1.14.13.240). Catalysed by 2-polyprenylphenol 6-hydroxylase: ubiI (CKSOR_00044).
(5) 2-Polyprenyl-6-hydroxyphenol <=> 2-Polyprenyl-6-methoxyphenol. 2-Polyprenyl-6-hydroxyphenol + S-Adenosyl-L-methionine <=> 2-Polyprenyl-6-methoxyphenol + S-Adenosyl-L-homocysteine (R08769, EC 2.1.1.222). Catalysed by 2-polyprenyl-6-hydroxyphenyl methylase / 3-demethylubiquinone-9 3-methyltransferase: ubiG (CKSOR_00418).
(6) 2-Polyprenyl-6-methoxyphenol <=> 2-Methoxy-6-all-trans-polyprenyl-1,4-benzoquinol. 2-Polyprenyl-6-methoxyphenol + Oxygen <=> 2-Methoxy-6-all-trans-polyprenyl-1,4-benzoquinol + H2O (R12658, EC 1.14.13.-). Catalysed by 2-octaprenyl-6-methoxyphenol hydroxylase: ubiH (CKSOR_00520).
(7) 2-Methoxy-6-all-trans-polyprenyl-1,4-benzoquinol <=> 5-Methoxy-2-methyl-3-(all-trans-polyprenyl)benzene-1,4-diol. S-Adenosyl-L-methionine + 2-Methoxy-6-all-trans-polyprenyl-1,4-benzoquinol <=> S-Adenosyl-L-homocysteine + 5-Methoxy-2-methyl-3-(all-trans-polyprenyl)benzene-1,4-diol (R09737, EC 2.1.1.201). Catalysed by demethylmenaquinone methyltransferase / 2-methoxy-6-polyprenyl-1,4-benzoquinol methylase: ubiE (CKSOR_00060).
(8) 5-Methoxy-2-methyl-3-(all-trans-polyprenyl)benzene-1,4-diol <=> 3-Demethylubiquinol. 5-Methoxy-2-methyl-3-(all-trans-polyprenyl)benzene-1,4-diol + Reduced acceptor + Oxygen <=> 3-Demethylubiquinol + Acceptor + H2O (R12067, EC 1.14.99.60). Catalysed by 3-demethoxyubiquinol 3-hydroxylase: coq7 (CKSOR_00092).
(9) 3-Demethylubiquinol <=> Ubiquinol. S-Adenosyl-L-methionine + 3-Demethylubiquinol <=> S-Adenosyl-L-homocysteine + Ubiquinol (R12657, EC 2.1.1.64). Catalysed by 2-polyprenyl-6-hydroxyphenyl methylase / 3-demethylubiquinone-9 3-methyltransferase: ubiG.

C5 isoprenoid biosynthesis, non-mevalonate pathway (module M00096, partly present):
(1) D-Glyceraldehyde 3-phosphate + Pyruvate <=> 1-Deoxy-D-xylulose 5-phosphate. Pyruvate + D-Glyceraldehyde 3-phosphate <=> 1-Deoxy-D-xylulose 5-phosphate + CO2 (R05636, EC 2.2.1.7). Catalysed by 1-deoxy-D-xylulose-5-phosphate synthase: dxs (CKSOR_00359).
(2) 1-Deoxy-D-xylulose 5-phosphate <=> 2-C-Methyl-D-erythritol 4-phosphate. 2-C-Methyl-D-erythritol 4-phosphate + NADP+ <=> 1-Deoxy-D-xylulose 5-phosphate + NADPH + H+ (R05688, EC 1.1.1.267). Catalysed by 1-deoxy-D-xylulose-5-phosphate reductoisomerase: dxr (CKSOR_00309).
(3) 2-C-Methyl-D-erythritol 4-phosphate <=> 4-(Cytidine 5'-diphospho)-2-C-methyl-D-erythritol. 2-C-Methyl-D-erythritol 4-phosphate + CTP <=> 4-(Cytidine 5'-diphospho)-2-C-methyl-D-erythritol + Diphosphate (R05633, EC 2.7.7.60). Catalysed by 2-C-methyl-D-erythritol 4-phosphate cytidylyltransferase: ispD (CKSOR_00469).
(4) 4-(Cytidine 5'-diphospho)-2-C-methyl-D-erythritol <=> 2-Phospho-4-(cytidine 5'-diphospho)-2-C-methyl-D-erythritol. 4-(Cytidine 5'-diphospho)-2-C-methyl-D-erythritol + ATP <=> 2-Phospho-4-(cytidine 5'-diphospho)-2-C-methyl-D-erythritol + ADP (R05634, EC 2.7.1.148). Catalysed by 4-diphosphocytidyl-2-C-methyl-D-erythritol kinase: ispE (CKSOR_00097).
(5) 2-Phospho-4-(cytidine 5'-diphospho)-2-C-methyl-D-erythritol <=> 2-C-Methyl-D-erythritol 2,4-cyclodiphosphate. 2-Phospho-4-(cytidine 5'-diphospho)-2-C-methyl-D-erythritol <=> 2-C-Methyl-D-erythritol 2,4-cyclodiphosphate + CMP (R05637, EC 4.6.1.12). Catalysed by 2-C-methyl-D-erythritol 2,4-cyclodiphosphate synthase: ispF (CKSOR_00468).
(6) 2-C-Methyl-D-erythritol 2,4-cyclodiphosphate <=> 1-Hydroxy-2-methyl-2-butenyl 4-diphosphate. 2-C-Methyl-D-erythritol 2,4-cyclodiphosphate + 2 Reduced ferredoxin <=> 1-Hydroxy-2-methyl-2-butenyl 4-diphosphate + H2O + 2 Oxidized ferredoxin (R08689, EC 1.17.7.1). Catalysed by (E)-4-hydroxy-3-methylbut-2-enyl-diphosphate synthase: ispG (CKSOR_00377). Alternatively: 1-Hydroxy-2-methyl-2-butenyl 4-diphosphate + H2O + Oxidized flavodoxin <=> 2-C-Methyl-D-erythritol 2,4-cyclodiphosphate + Reduced flavodoxin (R10859, EC 1.17.7.3). Catalysed by (E)-4-hydroxy-3-methylbut-2-enyl-diphosphate synthase: ispG.
(7) 1-Hydroxy-2-methyl-2-butenyl 4-diphosphate <=> Isopentenyl diphosphate. 1-Hydroxy-2-methyl-2-butenyl 4-diphosphate + 2 Reduced ferredoxin + 2 H+ <=> Isopentenyl diphosphate + 2 Oxidized ferredoxin + H2O (R05884, EC 1.17.7.4). Catalysed by 4-hydroxy-3-methylbut-2-en-1-yl diphosphate reductase: CKSOR_00750.
(8) Isopentenyl diphosphate <=> Dimethylallyl diphosphate. Reaction R01123. No gene is listed for this step.

Lysine biosynthesis, DAP aminotransferase pathway, aspartate => lysine (module M00527, partly present):
(1) L-Aspartate <=> 4-Phospho-L-aspartate. ATP + L-Aspartate <=> ADP + 4-Phospho-L-aspartate (R00480, EC 2.7.2.4). Catalysed by aspartate kinase: CKSOR_00168.
(2) 4-Phospho-L-aspartate <=> L-Aspartate 4-semialdehyde. L-Aspartate 4-semialdehyde + Orthophosphate + NADP+ <=> 4-Phospho-L-aspartate + NADPH + H+ (R02291, EC 1.2.1.11). Catalysed by aspartate-semialdehyde dehydrogenase: asd (CKSOR_00213).
(3) L-Aspartate 4-semialdehyde <=> (2S,4S)-4-Hydroxy-2,3,4,5-tetrahydrodipicolinate. L-Aspartate 4-semialdehyde + Pyruvate <=> (2S,4S)-4-Hydroxy-2,3,4,5-tetrahydrodipicolinate + H2O (R10147, EC 4.3.3.7). Catalysed by 4-hydroxy-tetrahydrodipicolinate synthase: dapA (CKSOR_00157).
(4) (2S,4S)-4-Hydroxy-2,3,4,5-tetrahydrodipicolinate <=> 2,3,4,5-Tetrahydrodipicolinate. 2,3,4,5-Tetrahydrodipicolinate + NAD+ + H2O <=> (2S,4S)-4-Hydroxy-2,3,4,5-tetrahydrodipicolinate + NADH + H+ (R04198, EC 1.17.1.8). Catalysed by 4-hydroxy-tetrahydrodipicolinate reductase: dapB (CKSOR_00511). Alternatively: 2,3,4,5-Tetrahydrodipicolinate + NADP+ + H2O <=> (2S,4S)-4-Hydroxy-2,3,4,5-tetrahydrodipicolinate + NADPH + H+ (R04199, EC 1.17.1.8). Catalysed by 4-hydroxy-tetrahydrodipicolinate reductase: dapB.
(5) 2,3,4,5-Tetrahydrodipicolinate <=> LL-2,6-Diaminoheptanedioate. Reaction R07613. No gene is listed for this step.
(6) LL-2,6-Diaminoheptanedioate <=> meso-2,6-Diaminoheptanedioate (R02735, EC 5.1.1.7). Catalysed by diaminopimelate epimerase: dapF (CKSOR_00649).
(7) meso-2,6-Diaminoheptanedioate <=> L-Lysine. meso-2,6-Diaminoheptanedioate <=> L-Lysine + CO2 (R00451, EC 4.1.1.20). Catalysed by diaminopimelate decarboxylase: lysA (CKSOR_00667).

Riboflavin biosynthesis, plants and bacteria, GTP => riboflavin/FMN/FAD (module M00125, partly present):
(1) GTP <=> 2,5-Diamino-6-(5-phospho-D-ribosylamino)pyrimidin-4(3H)-one. GTP + 4 H2O <=> Formate + 2,5-Diamino-6-(5-phospho-D-ribosylamino)pyrimidin-4(3H)-one + 2 Orthophosphate (R00425, EC 3.5.4.25). Catalysed by 3,4-dihydroxy 2-butanone 4-phosphate synthase / GTP cyclohydrolase II: ribB (CKSOR_00259).
(2) 2,5-Diamino-6-(5-phospho-D-ribosylamino)pyrimidin-4(3H)-one <=> 5-Amino-6-(5'-phosphoribosylamino)uracil. 2,5-Diamino-6-(5-phospho-D-ribosylamino)pyrimidin-4(3H)-one + H2O <=> 5-Amino-6-(5'-phosphoribosylamino)uracil + Ammonia (R03459, EC 3.5.4.26). Catalysed by diaminohydroxyphosphoribosylaminopyrimidine deaminase / 5-amino-6-(5-phosphoribosylamino)uracil reductase: ribD (CKSOR_00583).
(3) 5-Amino-6-(5'-phosphoribosylamino)uracil <=> 5-Amino-6-(5'-phospho-D-ribitylamino)uracil. 5-Amino-6-(5'-phospho-D-ribitylamino)uracil + NADP+ <=> 5-Amino-6-(5'-phosphoribosylamino)uracil + NADPH + H+ (R03458, EC 1.1.1.193). Catalysed by diaminohydroxyphosphoribosylaminopyrimidine deaminase / 5-amino-6-(5-phosphoribosylamino)uracil reductase: ribD.
(4) 5-Amino-6-(5'-phospho-D-ribitylamino)uracil <=> 5-Amino-6-(1-D-ribitylamino)uracil. Reaction R07280. No gene is listed for this step.
(5) New starting compound: D-Ribulose 5-phosphate <=> L-3,4-Dihydroxybutan-2-one 4-phosphate. D-Ribulose 5-phosphate <=> L-3,4-Dihydroxybutan-2-one 4-phosphate + Formate (R07281, EC 4.1.99.12). Catalysed by 3,4-dihydroxy 2-butanone 4-phosphate synthase / GTP cyclohydrolase II: ribB.
(6) 5-Amino-6-(1-D-ribitylamino)uracil + L-3,4-Dihydroxybutan-2-one 4-phosphate <=> 6,7-Dimethyl-8-(D-ribityl)lumazine. 5-Amino-6-(1-D-ribitylamino)uracil + L-3,4-Dihydroxybutan-2-one 4-phosphate <=> 6,7-Dimethyl-8-(D-ribityl)lumazine + 2 H2O + Orthophosphate (R04457, EC 2.5.1.78). Catalysed by 6,7-dimethyl-8-ribityllumazine synthase: ribH (CKSOR_00260).
(7) 6,7-Dimethyl-8-(D-ribityl)lumazine <=> Riboflavin. 2 6,7-Dimethyl-8-(D-ribityl)lumazine <=> Riboflavin + 5-Amino-6-(1-D-ribitylamino)uracil (R00066, EC 2.5.1.9). Catalysed by riboflavin synthase: ribE (CKSOR_00582).
(8) Riboflavin <=> FMN. Reaction R00549. No gene is listed for this step.
(9) FMN <=> FAD. Reaction R00161. No gene is listed for this step.

Threonine biosynthesis, aspartate => homoserine => threonine (module M00018, partly present):
(1) L-Aspartate <=> 4-Phospho-L-aspartate. Reaction R00480 (CKSOR_00168), as in step 1 of module M00527.
(2) 4-Phospho-L-aspartate <=> L-Aspartate 4-semialdehyde. Reaction R02291 (asd), as in step 2 of module M00527.
(3) L-Aspartate 4-semialdehyde <=> L-Homoserine. L-Homoserine + NAD+ <=> L-Aspartate 4-semialdehyde + NADH + H+ (R01773, EC 1.1.1.3). Catalysed by homoserine dehydrogenase: hom (CKSOR_00351). Alternatively: L-Homoserine + NADP+ <=> L-Aspartate 4-semialdehyde + NADPH + H+ (R01775, EC 1.1.1.3). Catalysed by homoserine dehydrogenase: hom.
(4) L-Homoserine <=> O-Phospho-L-homoserine. Reaction R01771. No gene is listed for this step.
(5) O-Phospho-L-homoserine <=> L-Threonine. Reaction R01466. No gene is listed for this step.

C10-C20 isoprenoid biosynthesis, bacteria (module M00364, partly present):
(1) Dimethylallyl diphosphate + Isopentenyl diphosphate <=> Geranyl diphosphate. Dimethylallyl diphosphate + Isopentenyl diphosphate <=> Diphosphate + Geranyl diphosphate (R01658, EC 2.5.1.1). Catalysed by farnesyl diphosphate synthase: ispA (CKSOR_00360).
(2) Geranyl diphosphate + Isopentenyl diphosphate <=> trans,trans-Farnesyl diphosphate. Geranyl diphosphate + Isopentenyl diphosphate <=> Diphosphate + trans,trans-Farnesyl diphosphate (R02003, EC 2.5.1.10). Catalysed by farnesyl diphosphate synthase: ispA.
(3) trans,trans-Farnesyl diphosphate + Isopentenyl diphosphate <=> Geranylgeranyl diphosphate. Reaction R02061. No gene is listed for this step.

Further reactions:
- trans-Anhydromevalonate 5-phosphate <=> Isopentenyl phosphate. trans-Anhydromevalonate 5-phosphate <=> Isopentenyl phosphate + CO2 (R12895, EC 4.1.1.126). Catalysed by flavin prenyltransferase: bsdB.
- L-Glutamate <=> L-Glutamyl-tRNA(Glu). tRNA(Glu) + L-Glutamate + ATP <=> L-Glutamyl-tRNA(Glu) + Diphosphate + AMP (R05578, EC 6.1.1.17). Catalysed by glutamyl-tRNA synthetase: gltX (CKSOR_00593).
- Protoporphyrin <=> Heme. Protoporphyrin + Fe2+ <=> Heme + 2 H+ (R00310, EC 4.98.1.1). Catalysed by protoporphyrin/coproporphyrin ferrochelatase: hemH (CKSOR_00508).
